Pentose phosphate pathway in Bacillus cereus (strain G9842)
Subsystem of Path2Models BMID000000140580, a genome-scale metabolic model of Bacillus cereus (strain G9842). It holds 31 reactions and 52 genes.
The model assigns no subsystems; reactions are grouped by the KEGG pathway of their KEGG reaction, so a group may be only a fragment of its pathway. Arrows are two-way because the pipeline did not curate directions.

1. D-fructose-1,6-bisphosphate D-glyceraldehyde-3-phosphate-lyase (glycerone-phosphate-forming) (MNXR2184_i), EC 4.1.2.13
   D-fructofuranose 1,6-bisphosphate(4-) ⇌ D-glyceraldehyde 3-phosphate + glycerone phosphate  (intracellular)
   Genes: BCG9842_B5494 or MetaCyc_GI5L_3014_MONOMER or MetaCyc_GI5L_5459_MONOMER
   KEGG R01068, R01070

2. D-glyceraldehyde 3-phosphate:NADP+ oxidoreductase (MNXR6972_i), EC 1.2.1.9
   H2O + NADP(+) + D-glyceraldehyde 3-phosphate ⇌ 2 H(+) + 3-phospho-D-glycerate + NADPH  (intracellular)
   Genes: BCG9842_B4434 or MetaCyc_GI5L_4706_MONOMER or MetaCyc_GI5L_854_MONOMER
   KEGG R01058

3. 2-deoxy-D-ribose-5-phosphate acetaldehyde-lyase (D-glyceraldehyde-3-phosphate-forming) (MNXR1794_i), EC 4.1.2.4
   D-glyceraldehyde 3-phosphate + acetaldehyde ⇌ 2-deoxy-D-ribofuranose 5-phosphate(2-)  (intracellular)
   Genes: BCG9842_B3451 or MetaCyc_GI5L_1826_MONOMER
   KEGG R01066

4. R02750 (MNXR34453_i), EC 2.7.1.15
   H(+) + 2-deoxy-D-ribofuranose 5-phosphate(2-) + ADP ⇌ ATP + Deoxyribose  (intracellular)
   Genes: BCG9842_B4641
   KEGG R02750

5. 2-deoxy-D-ribose 1-phosphate 1,5-phosphomutase (MNXR4396_i), EC 5.4.2.7
   2-deoxy-alpha-D-ribose 1-phosphate(2-) ⇌ 2-deoxy-D-ribofuranose 5-phosphate(2-)  (intracellular)
   Genes: BCG9842_B1040 or MetaCyc_GI5L_4217_MONOMER
   KEGG R02749

6. Sedoheptulose-7-phosphate:D-glyceraldehyde-3-phosphate glycolaldehyde transferase (MNXR56324_i), EC 2.2.1.1
   sedoheptulose 7-phosphate(2-) + D-glyceraldehyde 3-phosphate ⇌ D-xylulose 5-phosphate(2-) + D-ribose 5-phosphate  (intracellular)
   Genes: BCG9842_B1524 or BCG9842_B1844 or MetaCyc_GI5L_3424_MONOMER or MetaCyc_GI5L_3743_MONOMER
   KEGG R01641

7. ATP:D-ribose-5-phosphate diphosphotransferase (MNXR55861_i), EC 2.7.6.1
   H(+) + AMP + 5-phosphoribosyl diphosphate ⇌ ATP + D-ribose 5-phosphate  (intracellular)
   Genes: BCG9842_B5261 or MetaCyc_GI5L_57_MONOMER
   KEGG R01049

8. D-Ribose 1,5-phosphomutase (MNXR55844_i), EC 5.4.2.2, 5.4.2.7
   alpha-D-ribose 1-phosphate(2-) ⇌ D-ribose 5-phosphate  (intracellular)
   Genes: BCG9842_B1040 or BCG9842_B0183 or MetaCyc_GI5L_4217_MONOMER
   KEGG R01057

9. ATP:D-ribose 5-phosphotransferase (MNXR57089_i), EC 2.7.1.15
   H(+) + ADP + D-ribose 5-phosphate ⇌ ATP + beta-D-ribose  (intracellular)
   Genes: BCG9842_B4641
   KEGG R01051

10. D-ribose-5-phosphate aldose-ketose-isomerase (MNXR55894_i), EC 5.3.1.20, 5.3.1.6
   D-ribulose 5-phosphate(2-) ⇌ D-ribose 5-phosphate  (intracellular)
   Genes: BCG9842_B2491 or BCG9842_B5511 or MetaCyc_GI5L_5442_MONOMER or MetaCyc_GI5L_2782_MONOMER
   KEGG R01056

11. D-Ribulose-5-phosphate 3-epimerase (MNXR4653_i), EC 5.1.3.1
   D-xylulose 5-phosphate(2-) ⇌ D-ribulose 5-phosphate(2-)  (intracellular)
   Genes: BCG9842_B1284 or MetaCyc_GI5L_3980_MONOMER
   KEGG R01529

12. 6-phospho-D-gluconate:NADP+ 2-oxidoreductase (decarboxylating) (MNXR2793_i), EC 1.1.1.-, 1.1.1.44
   CO(2) + D-ribulose 5-phosphate(2-) + NADPH ⇌ 6-phosphonatooxy-D-gluconate + NADP(+)  (intracellular)
   Genes: BCG9842_B1845 or BCG9842_B3070 or MetaCyc_GI5L_3423_MONOMER or MetaCyc_GI5L_2207_MONOMER
   KEGG R01528

13. 6-Phospho-D-glucono-1,5-lactone lactonohydrolase (MNXR4190_i), EC 3.1.1.31
   H2O + 6-O-phosphono-D-glucono-1,5-lactone ⇌ H(+) + 6-phosphonatooxy-D-gluconate  (intracellular)
   Genes: BCG9842_B1848 or MetaCyc_GI5L_3425_MONOMER
   KEGG R02035

14. ATP:D-Gluconate 6-phosphotransferase (MNXR2794_i), EC 2.7.1.12
   H(+) + 6-phosphonatooxy-D-gluconate + ADP ⇌ ATP + D-gluconate  (intracellular)
   Genes: BCG9842_B1847 or BCG9842_B3072 or MetaCyc_GI5L_2205_MONOMER or MetaCyc_GI5L_3421_MONOMER
   KEGG R01737

15. D-gluconate:NADP+ 2-oxidoreductase (MNXR6884_i), EC 1.1.1.215
   H(+) + 2-dehydro-D-gluconate + NADPH ⇌ D-gluconate + NADP(+)  (intracellular)
   Genes: BCG9842_B0199
   KEGG R01739

16. D-Gluconate:(acceptor) 2-oxidoreductase (MNXR59281_i), EC 1.1.99.3
   H(+) + D-gluconate + FAD ⇌ H(+) + FADH2 + 2-dehydro-D-gluconate  (intracellular)
   Genes: BCG9842_B0199
   KEGG R01741

17. D-Glucono-1,5-lactone lactonohydrolase (MNXR5689_i), EC 3.1.1.17
   H2O + D-glucono-1,5-lactone ⇌ H(+) + D-gluconate  (intracellular)
   KEGG R01519

18. D-glucose-6-phosphate:NADP+ 1-oxidoreductase (MNXR2456_i), EC 1.1.1.49
   H(+) + 6-O-phosphono-D-glucono-1,5-lactone + NADPH ⇌ NADP(+) + beta-D-glucose 6-phosphate(2-)  (intracellular)
   Genes: BCG9842_B1843 or MetaCyc_GI5L_3425_MONOMER
   KEGG R00835, R02736

19. alpha-D-Glucose 6-phosphate ketol-isomerase (MNXR6501_i), EC 5.1.3.15, 5.3.1.9
   alpha-D-glucose 6-phosphate(2-) ⇌ beta-D-glucose 6-phosphate(2-)  (intracellular)
   Genes: BCG9842_B0204
   KEGG R02739

20. beta-D-Glucose:NADP+ 1-oxoreductase (MNXR6068_i), EC 1.1.1.119, 1.1.1.47
   H(+) + D-glucono-1,5-lactone + NADPH ⇌ beta-D-glucose + NADP(+)  (intracellular)
   Genes: BCG9842_B0408 or MetaCyc_GI5L_3485_MONOMER or MetaCyc_GI5L_4843_MONOMER
   KEGG R01521

21. beta-D-Glucose:NAD+ 1-oxoreductase (MNXR14840_i), EC 1.1.1.118, 1.1.1.47
   H(+) + NADH(2-) + D-glucono-1,5-lactone ⇌ beta-D-glucose + NAD(+)  (intracellular)
   Genes: BCG9842_B0408
   KEGG R01520

22. beta-D-Glucose:oxygen 1-oxidoreductase (MNXR6933_i), EC 1.1.3.4, 1.1.3.5
   beta-D-glucose + dioxygen ⇌ hydrogen peroxide + D-glucono-1,5-lactone  (intracellular)
   Genes: BCG9842_B0408
   KEGG R01522

23. D-Fructose 6-phosphate:D-glyceraldehyde-3-phosphate glycolaldehyde transferase (MNXR35646_i), EC 2.2.1.1
   D-xylulose 5-phosphate(2-) + D-erythrose 4-phosphate(2-) ⇌ D-glyceraldehyde 3-phosphate + beta-D-fructofuranose 6-phosphate(2-)  (intracellular)
   Genes: BCG9842_B1524 or BCG9842_B1844 or MetaCyc_GI5L_3424_MONOMER or MetaCyc_GI5L_3743_MONOMER
   KEGG R01067, R01830

24. sedoheptulose-7-phosphate:D-glyceraldehyde-3-phosphate glyceronetransferase (MNXR35645_i), EC 2.2.1.2
   D-erythrose 4-phosphate(2-) + beta-D-fructofuranose 6-phosphate(2-) ⇌ sedoheptulose 7-phosphate(2-) + D-glyceraldehyde 3-phosphate  (intracellular)
   Genes: BCG9842_B1846 or BCG9842_B4636 or MetaCyc_GI5L_3422_MONOMER
   KEGG R01827, R08575

25. D-Xylulose 5-phosphate D-glyceraldehyde-3-phosphate-lyase (adding phosphate; acetyl-phosphate-forming) (MNXR5894_i), EC 4.1.2.22, 4.1.2.9
   H2O + acetyl phosphate(2-) + D-glyceraldehyde 3-phosphate ⇌ D-xylulose 5-phosphate(2-) + phosphate  (intracellular)
   KEGG R01621

26. ATP:D-fructose-6-phosphate 1-phosphotransferase (MNXR39694_i), EC 2.7.1.11
   H(+) + D-fructofuranose 1,6-bisphosphate(4-) + ADP ⇌ ATP + beta-D-fructofuranose 6-phosphate(2-)  (intracellular)
   Genes: BCG9842_B0528 or BCG9842_B0134 or BCG9842_B5496 or MetaCyc_GI5L_4723_MONOMER
   KEGG R00756, R04779

27. D-Fructose-1,6-bisphosphate 1-phosphohydrolase (MNXR39683_i), EC 3.1.3.11
   H2O + D-fructofuranose 1,6-bisphosphate(4-) ⇌ beta-D-fructofuranose 6-phosphate(2-) + phosphate  (intracellular)
   Genes: BCG9842_B0134 or BCG9842_B5496 or BCG9842_B0528 or MetaCyc_GI5L_5114_MONOMER or MetaCyc_GI5L_5457_MONOMER
   KEGG R00762, R04780

28. alpha-D-Glucose 6-phosphate ketol-isomerase (MNXR35757_i), EC 5.3.1.9
   beta-D-fructofuranose 6-phosphate(2-) ⇌ alpha-D-glucose 6-phosphate(2-)  (intracellular)
   Genes: BCG9842_B0204 or MetaCyc_GI5L_5044_MONOMER
   KEGG R02740

29. ADP:D-fructose-6-phosphate 1-phosphotransferase (MNXR39702_i), EC 2.7.1.146
   H(+) + AMP + D-fructofuranose 1,6-bisphosphate(4-) ⇌ ADP + beta-D-fructofuranose 6-phosphate(2-)  (intracellular)
   Genes: BCG9842_B0134 or BCG9842_B0528 or BCG9842_B5496
   KEGG R05805, R09084

30. ATP:2-dehydro-3-deoxy-D-gluconate 6-phosphotransferase (MNXR1485_i), EC 2.7.1.45
   H(+) + 2-dehydro-3-deoxy-6-phosphonato-D-gluconate(3-) + ADP ⇌ ATP + 2-dehydro-3-deoxy-D-gluconate  (intracellular)
   Genes: BCG9842_B0263
   KEGG R01541

31. ATP:(R)-glycerate 2-phosphotransferase (MNXR2757_i), EC 2.7.1.165, 2.7.1.31
   H(+) + 2-phospho-D-glycerate + ADP ⇌ D-glycerate + ATP  (intracellular)
   Genes: MetaCyc_GI5L_175_MONOMER
   KEGG R08572